Organism: Rattus norvegicus
Category: Metabolic

Description
A triglyceride (TG, triacylglycerol, TAG, or triacylglyceride) is an ester derived from glycerol and three fatty acids. Triglycerides are the main constituents of body fat in humans and other animals, as well as vegetable fat. They are also present in the blood to enable the bidirectional transference of adipose fat and blood glucose from the liver, and are a major component of human skin oils (Wikipedia). De novo biosynthesis of triglycerides is also known as the phosphatidic acid pathway, and it is mainly associated with the liver and adipose tissue. All membrane-localized enzymes are coloured dark green in the image. First, dihydroxyacetone phosphate (or glycerone phosphate) from glycolysis is used by the cytosolic enzyme glycerol-3-phosphate dehydrogenase [NAD(+)] to synthesize sn-glycerol 3-phosphate. Second, the mitochondrial outer membrane enzyme glycerol-3-phosphate acyltransferase esterifies an acyl-group to the sn-1 position of sn-glycerol 3-phosphate to form 1-acyl-sn-glycerol 3-phosphate (lysophosphatidic acid or LPA). The next three steps are localized to the endoplasmic reticulum membrane. The enzyme 1-acyl-sn-glycerol-3-phosphate acyltransferase converts LPA into phosphatidic acid (1,2-diacyl-sn-glycerol 3-phosphate) by esterifying an acyl-group to the sn-2 position of the glycerol backbone. Next, magnesium-dependent phosphatidate phosphatase catalyzes the conversion of phosphatidic acid into diacylglycerol. Last, the enzyme diacylglycerol O-acyltransferase synthesizes triacylglycerol from diacylglycerol and a fatty acyl-CoA.

Reactions and transport
1. NADH + Dihydroxyacetone phosphate + Hydrogen Ion => NAD + Glycerol 3-phosphate; enzyme: Glycerol-3-phosphate dehydrogenase [NAD(+)], cytoplasmic (Gpd1l)
2. Heneicosanoyl-CoA + Glycerol 3-phosphate => Coenzyme A + LPA(21:0/0:0); enzyme: Glycerol-3-phosphate acyltransferase 2, mitochondrial (Gpat2)
3. Transport: LPA(21:0/0:0) [Mitochondrial Outer Membrane] => LPA(21:0/0:0) [Endoplasmic Reticulum Membrane]
4. Isoheneicosanoyl-CoA + LPA(21:0/0:0) => Coenzyme A + PA(21:0/i-21:0); enzyme: 1-acylglycerol-3-phosphate O-acyltransferase 1
5. PA(21:0/i-21:0) + Water => DG(21:0/i-21:0/0:0) + Phosphate; enzyme: Lipin 2
6. Isoheneicosanoyl-CoA + DG(21:0/i-21:0/0:0) => TG(21:0/i-21:0/i-21:0) + Coenzyme A; enzyme: Diacylglycerol O-acyltransferase (Dgat1)

Linked pathways
Glycolysis via Dihydroxyacetone phosphate

Proteins
Glycerol-3-phosphate dehydrogenase [NAD(+)] (Gpd1l, D3ZAP9); Glycerol-3-phosphate acyltransferase 2, mitochondrial (Gpat2, D3ZI76); 1-acylglycerol-3-phosphate O-acyltransferase 1; Lipin 2; Diacylglycerol O-acyltransferase 1 (Dgat1, Q9ERM3)

Metabolites
Coenzyme A; DG(21:0/i-21:0/0:0); Dihydroxyacetone phosphate; Glycerol 3-phosphate; Heneicosanoyl-CoA; Hydrogen Ion; Isoheneicosanoyl-CoA; LPA(21:0/0:0); NAD; NADH; PA(21:0/i-21:0); Phosphate; TG(21:0/i-21:0/i-21:0); Water

Pathway: De Novo Triacylglycerol Biosynthesis TG(21:0/i-21:0/i-21:0) (SMP0106047, PW107088)